Gut microbiome atlas model msp_0596: Selenocompound metabolism
Organism: Clostridiales bacterium UBA4696 (metagenomic species pangenome msp_0596)
6 reactions.
The model file names no subsystems; reactions are grouped by the subsystem or pathway that their identifiers have in BiGG, VMH, KEGG or MetaCyc, so a group may be only a fragment of its pathway.

reaction | equation | compartment | EC | gene rule | PMID
Selenomethionine methanethiol-lyase (deaminating) | H2O + Selenomethionine <-> NH3 + 2-Oxobutyrate + Methaneselenol | cytosol | 4.4.1.11 | - | -
O-Succinyl-L-homoserine succinate-lyase (adding cysteine) | Selenocysteine + O-Succinylhomoserine <-> Succinate + H+ + Selenocystathionine | cytosol | 2.5.1.48 | - | -
Selenocystathionine L-homocysteine-lyase (deaminating) | H2O + Selenocystathionine -> NH3 + Pyruvate + Selenohomocysteine | cytosol | 4.4.1.8 | - | -
O-Phosphorylhomoserine succinate-lyase (adding cysteine) | Selenocysteine + O-Phosphorylhomoserine <-> Phosphate + H+ + Selenocystathionine | cytosol | 2.5.1.48 | - | -
Hydrogen selenide:NADP+ oxidoreductase | 3 NADPH + 3 H+ + Selenite -> 3 H2O + 3 NADP + Selenide | cytosol | 1.8.1.- | - | -
ATP:selenide, water phosphotransferase | H2O + ATP + Selenide <-> Phosphate + AMP + 2 H+ + Selenophosphate | cytosol | 2.7.9.3 | - | -